Cardiolipin Biosynthesis CL(18:2(9Z,12Z)/18:1(11Z)/22:6(4Z,7Z,10Z,13Z,16Z,19Z)/18:1(9Z)) (SMP0029361, PW030238)

Organism: Homo sapiens
Category: Metabolite Pathway / Metabolic

Description
Cardiolipin (CL) is an important component of the inner mitochondrial membrane where it constitutes about 20% of the total lipid composition. It is essential for the optimal function of numerous enzymes that are involved in mitochondrial energy metabolism. (Wikipedia) Cardiolipin biosynthesis occurs mainly in the mitochondria, but there also exists an alternative synthesis route for CDP-diacylglycerol that takes place in the endoplasmic reticulum. This second route may supplement this pathway. All membrane-localized enzymes are coloured dark green in the image. First, dihydroxyacetone phosphate (or glycerone phosphate) from glycolysis is used by the cytosolic enzyme glycerol-3-phosphate dehydrogenase [NAD(+)] to synthesize sn-glycerol 3-phosphate. Second, the mitochondrial outer membrane enzyme glycerol-3-phosphate acyltransferase esterifies an acyl-group to the sn-1 position of sn-glycerol 3-phosphate to form 1-acyl-sn-glycerol 3-phosphate (lysophosphatidic acid or LPA). Third, the enzyme 1-acyl-sn-glycerol-3-phosphate acyltransferase converts LPA into phosphatidic acid (PA or 1,2-diacyl-sn-glycerol 3-phosphate) by esterifying an acyl-group to the sn-2 position of the glycerol backbone. PA is then transferred to the inner mitochondrial membrane to continue cardiolipin synthesis. Fourth, magnesium-dependent phosphatidate cytidylyltransferase catalyzes the conversion of PA into CDP-diacylglycerol. Fifth, CDP-diacylglycerol--glycerol-3-phosphate 3-phosphatidyltransferase synthesizes phosphatidylglycerophosphate (PGP). Sixth, phosphatidylglycerophosphatase and protein-tyrosine phosphatase dephosphorylates PGP to form phosphatidylglycerol (PG). Last, cardiolipin synthase catalyzes the synthesis of cardiolipin by transferring a phosphatidyl group from a second CDP-diacylglycerol to PG. It requires a divalent metal cation cofactor.

Steps
1. NADH + Dihydroxyacetone phosphate + Hydrogen Ion => NAD + Glycerol 3-phosphate; catalysed by Glycerol-3-phosphate dehydrogenase [NAD(+)], cytoplasmic (GPD1)
2. Linoleoyl-CoA + Glycerol 3-phosphate => Coenzyme A + LPA(18:2(9Z,12Z)/0:0); catalysed by Glycerol-3-phosphate acyltransferase 1, mitochondrial (GPAM)
3. LPA(18:2(9Z,12Z)/0:0) + cis-Vaccenoyl-CoA => Coenzyme A + PA(18:2(9Z,12Z)/18:1(11Z)); catalysed by 1-acyl-sn-glycerol-3-phosphate acyltransferase epsilon (AGPAT5)
4. Cytidine triphosphate + PA(18:2(9Z,12Z)/18:1(11Z)) => CDP-DG(18:2(9Z,12Z)/18:1(11Z)) + Pyrophosphate; catalysed by Phosphatidate cytidylyltransferase 2 (CDS2); EC 2.7.7.41
5. CDP-DG(18:2(9Z,12Z)/18:1(11Z)) + Glycerol 3-phosphate => Cytidine monophosphate + PGP(18:2(9Z,12Z)/18:1(11Z)); catalysed by CDP-diacylglycerol--glycerol-3-phosphate 3-phosphatidyltransferase, mitochondrial (PGS1); EC 2.7.8.5
6. Water + PGP(18:2(9Z,12Z)/18:1(11Z)) => PG(18:2(9Z,12Z)/18:1(11Z)) + Phosphate; catalysed by Phosphatidylglycerophosphatase and protein-tyrosine phosphatase 1 (PTPMT1)
7. PG(18:2(9Z,12Z)/18:1(11Z)) + CDP-DG(22:6(4Z,7Z,10Z,13Z,16Z,19Z)/18:1(9Z)) => Cytidine monophosphate + CL(18:2(9Z,12Z)/18:1(11Z)/22:6(4Z,7Z,10Z,13Z,16Z,19Z)/18:1(9Z)); catalysed by Cardiolipin synthase (CRLS1)

Linked pathways
Glycolysis via Dihydroxyacetone phosphate

Proteins
Phosphatidate cytidylyltransferase 2 (CDS2, O95674); Cardiolipin synthase (CRLS1, Q9UJA2); CDP-diacylglycerol--glycerol-3-phosphate 3-phosphatidyltransferase, mitochondrial (PGS1, Q32NB8); Glycerol-3-phosphate acyltransferase 1, mitochondrial (GPAM, Q9HCL2); Glycerol-3-phosphate dehydrogenase [NAD(+)], cytoplasmic (GPD1, P21695); Phosphatidylglycerophosphatase and protein-tyrosine phosphatase 1 (PTPMT1, Q8WUK0); 1-acyl-sn-glycerol-3-phosphate acyltransferase epsilon (AGPAT5, Q9NUQ2)

Metabolites
CDP-DG(18:2(9Z,12Z)/18:1(11Z)); CDP-DG(22:6(4Z,7Z,10Z,13Z,16Z,19Z)/18:1(9Z)); CL(18:2(9Z,12Z)/18:1(11Z)/22:6(4Z,7Z,10Z,13Z,16Z,19Z)/18:1(9Z)); Coenzyme A; Cytidine monophosphate; Cytidine triphosphate; Dihydroxyacetone phosphate; Glycerol 3-phosphate; Hydrogen Ion; LPA(18:2(9Z,12Z)/0:0); Linoleoyl-CoA; NAD; NADH; PA(18:2(9Z,12Z)/18:1(11Z)); PG(18:2(9Z,12Z)/18:1(11Z)); PGP(18:2(9Z,12Z)/18:1(11Z)); Phosphate; Pyrophosphate; Water; cis-Vaccenoyl-CoA

References
PMID 16678169, PMID 21173190, PMID 22409430, PMID 18238778, PMID 16460752, PMID 24549054, PMID 7772607, PMID 14702039, PMID 17974005